One subsystem of Gut microbiome atlas model msp_0527, a genome-scale metabolic model of [Clostridium] sp. CAG:307 (metagenomic species pangenome msp_0527): 8 reactions.
The model file names no subsystems; reactions are grouped by the subsystem or pathway that their identifiers have in BiGG, VMH, KEGG or MetaCyc, so a group may be only a fragment of its pathway.

1. 4-Hydroxy-2-oxoglutarate glyoxylate-lyase, EC 4.1.3.16, 4.1.1.3, 4.1.2.14
   4-Hydroxy-2-oxoglutarate -> Pyruvate + Glyoxalate  (cytosol)

2. Glycolate:NAD+ oxidoreductase, EC 1.1.1.26, 1.1.1.29
   NADH + Glyoxalate + H+ -> NAD + Glycolate  (cytosol)

3. (S)-2-Hydroxy-acid:oxygen 2-oxidoreductase, EC 1.1.3.15
   O2 + Glycolate -> H2O2 + Glyoxalate  (cytosol)

4. glycine synthase, EC 2.1.2.10
   NAD + Glycine + Tetrahydrofolate <-> NADH + CO2 + NH3 + 5-10-Methylenetetrahydrofolate  (cytosol)

5. 2-Phosphoglycolate phosphohydrolase, EC 3.1.3.18
   H2O + 2-Phosphoglycolate -> Phosphate + H+ + Glycolate  (cytosol)

6. (R)-Glycerate:NAD+ oxidoreductase, EC 1.1.1.60
   NADH + H+ + Tartronate semialdehyde -> NAD + Glycerate  (cytosol)

7. (R)-Glycerate:NADP+ oxidoreductase, EC 1.1.1.60
   NADPH + H+ + Tartronate semialdehyde -> NADP + Glycerate  (cytosol)

8. (R)-3-Hydroxybutanoyl-CoA:NADP+ oxidoreductase, EC 1.1.1.36
   NADPH + H+ + Acetoacetyl-CoA -> NADP + (R)-3-Hydroxybutanoyl-CoA  (cytosol)

Subsystem: Glyoxylate and dicarboxylate metabolism